KBase model GCF_001729525.1: Galactose metabolism
Organism: Brevibacterium aurantiacum
4 reactions and 4 genes.
The model file names no subsystems; reactions are grouped by the subsystem or pathway that their identifiers have in BiGG, VMH, KEGG or MetaCyc, so a group may be only a fragment of its pathway.

1. ATP:D-tagatose-6-phosphate 1-phosphotransferase (rxn02314_c0), EC 2.7.1.11, 2.7.1.144, 2.7.1.56
   ATP + D-Tagatose 6-phosphate <=> ADP + H+ + D-Tagatose 1,6-biphosphate  (cytosol)
   Genes: BLSMQ_RS06015
   KEGG R03236

2. UDPglucose 4-epimerase (rxn00214_c0), EC 5.1.3.2
   UDP-glucose <=> UDP-galactose  (cytosol)
   Genes: BLSMQ_RS15325
   KEGG R00291

3. UTP:alpha-D-galactose-1-phosphate uridylyltransferase (rxn00355_c0), EC 2.7.7.10
   UTP + D-Galactose 1-phosphate <=> PPi + UDP-galactose  (cytosol)
   Genes: BLSMQ_RS13210
   KEGG R00502

4. ATP:D-galactose 1-phosphotransferase (rxn00808_c0), EC 2.7.1.6
   ATP + Galactose <=> ADP + H+ + D-Galactose 1-phosphate  (cytosol)
   Genes: BLSMQ_RS13205
   KEGG R01092

Genes: BLSMQ_RS06015, BLSMQ_RS15325, BLSMQ_RS13210, BLSMQ_RS13205